SRR9221926.asm1 (Gibbons-Lab/2021_microbiome_course_data): PHAs Metabolism
Organism: an organism or community that the file does not name
73 reactions and 2 genes.
The model file names no subsystems; reactions are grouped by the subsystem or pathway that their identifiers have in BiGG, VMH, KEGG or MetaCyc, so a group may be only a fragment of its pathway.

- (R)-3-Hydroxyoctanoyl-[acyl-carrier protein] + Coenzyme A <=> Acyl carrier protein + (R)-Hydroxyoctanoyl-CoA in the cytosol. 3 Hydroxyacyl ACPCoA Transacylase, no gene assigned. MetaNetX MNXR94875.
- (R)-Hydroxyoctanoyl-CoA + H2O => 3 hydroxyoctanoic acid + Coenzyme A + H+ in the cytosol. R hydroxy acyl CoA thioesterase  C80, no gene assigned.
- 3 hydroxyoctanoic acid + ATP + Coenzyme A => (R)-Hydroxyoctanoyl-CoA + AMP + Diphosphate in the cytosol. R 3 Hydroxyacid Acyl CoA Synthetase  C80, encoded by k141_782_312.
- 3-Oxooctanoyl-CoA + H+ + Nicotinamide adenine dinucleotide phosphate - reduced <=> (R)-Hydroxyoctanoyl-CoA + Nicotinamide adenine dinucleotide phosphate in the cytosol. 3R  3 Hydroxyacyl CoANADP oxidoreductase (EC 1.1.1.36), encoded by k141_623_101. MetaNetX MNXR104024.
- ATP + (R)-3-Hydroxybutanoate + Coenzyme A => (R)-3-Hydroxybutyryl-CoA + AMP + Diphosphate in the cytosol. R 3 Hydroxyacid Acyl CoA Synthetase  C40, encoded by k141_782_312.
- 3 Hydroxy 10 phenyldecanoic acid + ATP + Coenzyme A => 3 Hydroxyphenyldecanoyl CoA + AMP + Diphosphate in the cytosol. R 3 Hydroxyacid Acyl CoA Synthetase  Phenyl C100, encoded by k141_782_312.
- 3 Oxophenyldecanoyl CoA + H+ + Nicotinamide adenine dinucleotide phosphate - reduced <=> 3 Hydroxyphenyldecanoyl CoA + Nicotinamide adenine dinucleotide phosphate in the cytosol. R  Hydroxyacyl CoANADP oxidoreductase, encoded by k141_623_101.
- 3 Hydroxy 9 phenylnonanoic acid + ATP + Coenzyme A => 3 Hydroxyphenylnonanoyl CoA + AMP + Diphosphate in the cytosol. R 3 Hydroxyacid Acyl CoA Synthetase  Phenyl C90, encoded by k141_782_312.
- 3 Oxophenylnonanoyl CoA + H+ + Nicotinamide adenine dinucleotide phosphate - reduced <=> 3 Hydroxyphenylnonanoyl CoA + Nicotinamide adenine dinucleotide phosphate in the cytosol. R  Hydroxyacyl CoANADP oxidoreductase, encoded by k141_623_101.
- 3-Oxodecanoyl-CoA + H+ + Nicotinamide adenine dinucleotide phosphate - reduced <=> (R)-Hydroxydecanoyl-CoA + Nicotinamide adenine dinucleotide phosphate in the cytosol. 3R  3 Hydroxyacyl CoANADP oxidoreductase (EC 1.1.1.36), encoded by k141_623_101. MetaNetX MNXR104020.
- (R)-Hydroxydecanoyl-CoA + H2O => 3 hydroxydecanoic acid + Coenzyme A + H+ in the cytosol. R hydroxy acyl CoA thioesterase  C100, no gene assigned.
- 3 hydroxydecanoic acid + ATP + Coenzyme A => (R)-Hydroxydecanoyl-CoA + AMP + Diphosphate in the cytosol. R 3 Hydroxyacid Acyl CoA Synthetase  C100, encoded by k141_782_312.
- 3 oxo 4Z decenoyl CoA + H+ + Nicotinamide adenine dinucleotide phosphate - reduced <=> 3 Hydroxy 4Z decenoyl CoA + Nicotinamide adenine dinucleotide phosphate in the cytosol. 3R  3 Hydroxyacyl CoANADP oxidoreductase, encoded by k141_623_101.
- 3 Hydroxy 4Z decenoyl CoA <=> 2 trans 4 cis decadienoyl CoA + H2O in the cytosol. 3 hydroxyacyl Coa dehydratase   R  3 hydroxy  4Z  decenyl CoA, no gene assigned.
- 3 Hydroxy 4Z decenoyl CoA + H2O => 3 Hydroxy 4Z decenic acid + Coenzyme A + H+ in the cytosol. R hydroxy phenyl acyl CoA thioesterase  C101, no gene assigned.
- 3 Hydroxy 4Z decenic acid + ATP + Coenzyme A => 3 Hydroxy 4Z decenoyl CoA + AMP + Diphosphate in the cytosol. R 3 Hydroxyacid Acyl CoA Synthetase  C101, encoded by k141_782_312.
- 3-Oxododecanoyl-CoA + H+ + Nicotinamide adenine dinucleotide phosphate - reduced <=> (R)-3-Hydroxydodecanoyl-CoA + Nicotinamide adenine dinucleotide phosphate in the cytosol. R  Hydroxyacyl CoANADP oxidoreductase, encoded by k141_623_101. Rhea 45848, 45849; MetaNetX MNXR104021.
- (R)-3-Hydroxydodecanoyl-CoA + H2O => 3 Hydroxydodecanoic acid + Coenzyme A + H+ in the cytosol. R hydroxy acyl CoA thioesterase  C120, no gene assigned.
- 3 Hydroxydodecanoic acid + ATP + Coenzyme A => (R)-3-Hydroxydodecanoyl-CoA + AMP + Diphosphate in the cytosol. R 3 Hydroxyacid Acyl CoA Synthetase  C120, encoded by k141_782_312.
- 3 oxo 5Z dodedecenyl CoA + H+ + Nicotinamide adenine dinucleotide phosphate - reduced <=> (R)-Hydroxydodecanoyl-5-en-CoA + Nicotinamide adenine dinucleotide phosphate in the cytosol. R  Hydroxyacyl CoANADP oxidoreductase, encoded by k141_623_101.
- (R)-Hydroxydodecanoyl-5-en-CoA + H2O => 3 Hydroxydodecanoic 5 en acid + Coenzyme A + H+ in the cytosol. R hydroxy acyl CoA thioesterase  C121, no gene assigned.
- 3 Hydroxydodecanoic 5 en acid + ATP + Coenzyme A => (R)-Hydroxydodecanoyl-5-en-CoA + AMP + Diphosphate in the cytosol. R 3 Hydroxyacid Acyl CoA Synthetase  C121, encoded by k141_782_312.
- 3 oxo 6Z dodedecenyl CoA + H+ + Nicotinamide adenine dinucleotide phosphate - reduced <=> 3 hydroxy 6Z dodedecenyl CoA + Nicotinamide adenine dinucleotide phosphate in the cytosol. R  Hydroxyacyl CoANADP oxidoreductase, encoded by k141_623_101.
- 3 hydroxy 6Z dodedecenyl CoA <=> Trans cis dodedec 2 6 dienoyl CoA + H2O in the cytosol. 3 hydroxyacyl Coa dehydratase   R  3 hydroxy  6Z  dodedecenyl CoA, no gene assigned.
- 3 hydroxy 6Z dodedecenyl CoA + H2O => 3 Hydroxydodecanoic 6 en acid + Coenzyme A + H+ in the cytosol. R hydroxy acyl CoA thioesterase  C121d6, no gene assigned.
- 3 Hydroxydodecanoic 6 en acid + ATP + Coenzyme A => 3 hydroxy 6Z dodedecenyl CoA + AMP + Diphosphate in the cytosol. R 3 Hydroxyacid Acyl CoA Synthetase  C121d6, encoded by k141_782_312.
- 3-Oxotetradecanoyl-CoA + H+ + Nicotinamide adenine dinucleotide phosphate - reduced <=> (R)-3-hydroxytetradecanoyl-coa + Nicotinamide adenine dinucleotide phosphate in the cytosol. 3R  3 Hydroxyacyl CoANADP oxidoreductase (EC 1.1.1.36), encoded by k141_623_101. MetaNetX MNXR104022.
- (R)-3-hydroxytetradecanoyl-coa + H2O => 3 Hydroxytetradecanoic acid + Coenzyme A + H+ in the cytosol. R hydroxy acyl CoA thioesterase  C140, no gene assigned.
- 3 Hydroxytetradecanoic acid + ATP + Coenzyme A => (R)-3-hydroxytetradecanoyl-coa + AMP + Diphosphate in the cytosol. R 3 Hydroxyacid Acyl CoA Synthetase  C140, encoded by k141_782_312.
- 3 oxo 5Z tetradecenyl CoA + H+ + Nicotinamide adenine dinucleotide phosphate - reduced <=> 3 hydroxy 5Z tetradecenyl CoA + Nicotinamide adenine dinucleotide phosphate in the cytosol. R  Hydroxyacyl CoANADP oxidoreductase, encoded by k141_623_101.
- 3 hydroxy 5Z tetradecenyl CoA + H2O => 3 hydroxy 5Z tetradecenic acid + Coenzyme A + H+ in the cytosol. R hydroxy acyl CoA thioesterase  C141, no gene assigned.
- 3 hydroxy 5Z tetradecenic acid + ATP + Coenzyme A => 3 hydroxy 5Z tetradecenyl CoA + AMP + Diphosphate in the cytosol. R 3 Hydroxyacid Acyl CoA Synthetase  C141, encoded by k141_782_312.
- 3 oxo 7Z tetradecenyl CoA + H+ + Nicotinamide adenine dinucleotide phosphate - reduced <=> (R)-3-hydroxy-cis-myristol-7-eoyl-CoA + Nicotinamide adenine dinucleotide phosphate in the cytosol. R  Hydroxyacyl CoANADP oxidoreductase, encoded by k141_623_101.
- (R)-3-hydroxy-cis-myristol-7-eoyl-CoA + H2O => 3 hydroxy cis myristol 7 en + Coenzyme A + H+ in the cytosol. R hydroxy acyl CoA thioesterase  C141, no gene assigned.
- 3 hydroxy cis myristol 7 en + ATP + Coenzyme A => (R)-3-hydroxy-cis-myristol-7-eoyl-CoA + AMP + Diphosphate in the cytosol. R 3 Hydroxyacid Acyl CoA Synthetase  C141, encoded by k141_782_312.
- 3 oxo 5Z 8Z tetradec dienyl CoA + H+ + Nicotinamide adenine dinucleotide phosphate - reduced <=> 3 hydroxy 5Z 8Z tetradecedienyl CoA + Nicotinamide adenine dinucleotide phosphate in the cytosol. R  Hydroxyacyl CoANADP oxidoreductase, encoded by k141_623_101.
- 3 hydroxy 5Z 8Z tetradecedienyl CoA <=> H2O + Trans cis cis tetradec 2 5 8 trienoyl CoA in the cytosol. 3 hydroxyacyl Coa dehydratase   3R  3 hydroxy 5Z 8Z  tetradecedienyl CoA, no gene assigned.
- 3 hydroxy 5Z 8Z tetradecedienyl CoA + H2O => 3 hydroxy 5Z 8Z tetradecedienic acid + Coenzyme A + H+ in the cytosol. R hydroxy acyl CoA thioesterase  C142, no gene assigned.
- 3 hydroxy 5Z 8Z tetradecedienic acid + ATP + Coenzyme A => 3 hydroxy 5Z 8Z tetradecedienyl CoA + AMP + Diphosphate in the cytosol. R 3 Hydroxyacid Acyl CoA Synthetase  C142, encoded by k141_782_312.
- 3-Oxohexanoyl-CoA + H+ + Nicotinamide adenine dinucleotide phosphate - reduced <=> (R)-Hydroxyhexanoyl-CoA + Nicotinamide adenine dinucleotide phosphate in the cytosol. 3R  3 Hydroxyacyl CoANADP oxidoreductase (EC 1.1.1.36), encoded by k141_623_101. MetaNetX MNXR104023.
- (R)-Hydroxyhexanoyl-CoA + H2O => 3 hydroxyhexanoic acid + Coenzyme A + H+ in the cytosol. R hydroxy acyl CoA thioesterase  C60, no gene assigned.
- 3 hydroxyhexanoic acid + ATP + Coenzyme A => (R)-Hydroxyhexanoyl-CoA + AMP + Diphosphate in the cytosol. R 3 Hydroxyacid Acyl CoA Synthetase  C60, encoded by k141_782_312.
- 3 oxoheptanoyl CoA + H+ + Nicotinamide adenine dinucleotide phosphate - reduced <=> 3 Hydroxyheptanoyl CoA + Nicotinamide adenine dinucleotide phosphate in the cytosol. 3R  3 Hydroxyacyl CoANADP oxidoreductase, encoded by k141_623_101.
- 3 Hydroxyheptanoyl CoA + H2O => 3 hydroxyheptanoic acid + Coenzyme A + H+ in the cytosol. R hydroxy acyl CoA thioesterase  C70, no gene assigned.
- 3 hydroxyheptanoic acid + ATP + Coenzyme A => 3 Hydroxyheptanoyl CoA + AMP + Diphosphate in the cytosol. R 3 Hydroxyacid Acyl CoA Synthetase  C70, encoded by k141_782_312.
- 3 Oxononanoyl CoA + H+ + Nicotinamide adenine dinucleotide phosphate - reduced <=> 3 Hydroxynonanoyl CoA + Nicotinamide adenine dinucleotide phosphate in the cytosol. 3R  3 Hydroxyacyl CoANADP oxidoreductase, encoded by k141_623_101.
- 3 Hydroxynonanoyl CoA + H2O => 3 hydroxynonanoic acid + Coenzyme A + H+ in the cytosol. R hydroxy acyl CoA thioesterase  C90, no gene assigned.
- 3 hydroxynonanoic acid + ATP + Coenzyme A => 3 Hydroxynonanoyl CoA + AMP + Diphosphate in the cytosol. R 3 Hydroxyacid Acyl CoA Synthetase  C90, encoded by k141_782_312.
- 3 Oxophenylbutanoyl CoA + H+ + Nicotinamide adenine dinucleotide phosphate - reduced <=> 3 Hydroxyphenylbutanoyl CoA + Nicotinamide adenine dinucleotide phosphate in the cytosol. R  Hydroxyacyl CoANADP oxidoreductase, encoded by k141_623_101.
- 3 Hydroxyphenylbutanoyl CoA + H2O => 3 Hydroxyphenylbutanoic acid + Coenzyme A + H+ in the cytosol. R hydroxy phenyl acyl CoA thioesterase  Phenyl C40, no gene assigned.
- 3 Hydroxyphenylbutanoic acid + ATP + Coenzyme A => 3 Hydroxyphenylbutanoyl CoA + AMP + Diphosphate in the cytosol. R 3 Hydroxyacid Acyl CoA Synthetase  Phenyl C40, encoded by k141_782_312.
- 3 Oxophenylpentanoyl CoA + H+ + Nicotinamide adenine dinucleotide phosphate - reduced <=> 3 Hydroxyphenylpentanoyl CoA + Nicotinamide adenine dinucleotide phosphate in the cytosol. R  Hydroxyacyl CoANADP oxidoreductase, encoded by k141_623_101.
- 3 Hydroxyphenylpentanoyl CoA + H2O => 3 Hydroxy 5 phenylpentanoic acic + Coenzyme A + H+ in the cytosol. R hydroxy phenyl acyl CoA thioesterase  Phenyl C50, no gene assigned.
- 3 Hydroxy 5 phenylpentanoic acic + ATP + Coenzyme A => 3 Hydroxyphenylpentanoyl CoA + AMP + Diphosphate in the cytosol. R 3 Hydroxyacid Acyl CoA Synthetase  Phenyl C50, encoded by k141_782_312.
- 3 Oxophenylhexanoyl CoA + H+ + Nicotinamide adenine dinucleotide phosphate - reduced <=> 3 Hydroxyphenylhexanoyl CoA + Nicotinamide adenine dinucleotide phosphate in the cytosol. R  Hydroxyacyl CoANADP oxidoreductase, encoded by k141_623_101.
- 3 Hydroxyphenylhexanoyl CoA + H2O => 3 Hydroxy 6 phenylhexanoic acid + Coenzyme A + H+ in the cytosol. R hydroxy phenyl acyl CoA thioesterase  Phenyl C60, no gene assigned.
- 3 Hydroxy 6 phenylhexanoic acid + ATP + Coenzyme A => 3 Hydroxyphenylhexanoyl CoA + AMP + Diphosphate in the cytosol. R 3 Hydroxyacid Acyl CoA Synthetase  Phenyl C60, encoded by k141_782_312.
- 3 Oxophenylheptanoyl CoA + H+ + Nicotinamide adenine dinucleotide phosphate - reduced <=> 3 Hydroxyphenylheptanoyl CoA + Nicotinamide adenine dinucleotide phosphate in the cytosol. R  Hydroxyacyl CoANADP oxidoreductase, encoded by k141_623_101.
- 3 Hydroxyphenylheptanoyl CoA + H2O => 3 Hydroxy 7 phenylheptanoic acid + Coenzyme A + H+ in the cytosol. R hydroxy phenyl acyl CoA thioesterase  Phenyl C70, no gene assigned.
- 3 Hydroxy 7 phenylheptanoic acid + ATP + Coenzyme A => 3 Hydroxyphenylheptanoyl CoA + AMP + Diphosphate in the cytosol. R 3 Hydroxyacid Acyl CoA Synthetase  Phenyl C70, encoded by k141_782_312.
- 3 Oxophenyloctanoyl CoA + H+ + Nicotinamide adenine dinucleotide phosphate - reduced <=> 3 Hydroxyphenyloctanoyl CoA + Nicotinamide adenine dinucleotide phosphate in the cytosol. R  Hydroxyacyl CoANADP oxidoreductase, encoded by k141_623_101.
- 3 Hydroxyphenyloctanoyl CoA + H2O => 3 Hydroxy 8 phenyloctanoic acid + Coenzyme A + H+ in the cytosol. R hydroxy phenyl acyl CoA thioesterase  Phenyl C80, no gene assigned.
- 3 Hydroxy 8 phenyloctanoic acid + ATP + Coenzyme A => 3 Hydroxyphenyloctanoyl CoA + AMP + Diphosphate in the cytosol. R 3 Hydroxyacid Acyl CoA Synthetase  Phenyl C80, encoded by k141_782_312.
- 3 Oxo 6 acetylthiohexanoyl CoA + H+ + Nicotinamide adenine dinucleotide phosphate - reduced <=> 3 Hydroxy 6 acetylthiohexanoyl CoA + Nicotinamide adenine dinucleotide phosphate in the cytosol. R  Hydroxyacyl CoANADP oxidoreductase, encoded by k141_623_101.
- 3 Hydroxy 6 acetylthiohexanoyl CoA <=> 6 acetylthiohex 2 enoyl CoA + H2O in the cytosol. 3 hydroxyacyl Coa dehydratase   3R  3 hydroxy 6 acetylthiohexanoyl CoA, no gene assigned.
- 3 Hydroxy 6 acetylthiohexanoyl CoA + H2O => 3 Hydroxy 6acetylthiohexanoic acid + Coenzyme A + H+ in the cytosol. R hydroxy acetylthio acyl CoA thioesterase  Acetylthio C60, no gene assigned.
- 3 Hydroxy 6acetylthiohexanoic acid + ATP + Coenzyme A => 3 Hydroxy 6 acetylthiohexanoyl CoA + AMP + Diphosphate in the cytosol. R 3 Hydroxyacid Acyl CoA Synthetase  Acetylthio C60, encoded by k141_782_312.
- 3 Hydroxyhexadecanoic acid + ATP + Coenzyme A => 3 Hydroxyhexadecanoyl CoA + AMP + Diphosphate in the cytosol. R 3 Hydroxyacid Acyl CoA Synthetase  C160, encoded by k141_782_312.
- 3 Hydroxyhexadecanoyl CoA + H2O => 3 Hydroxyhexadecanoic acid + Coenzyme A + H+ in the cytosol. R hydroxy acyl CoA thioesterase  C160, no gene assigned.
- 3 Hydroxypentanoic acid + ATP + Coenzyme A => 3 Hydroxpypentoyl CoA + AMP + Diphosphate in the cytosol. R 3 Hydroxyacid Acyl CoA Synthetase  C50, encoded by k141_782_312.
- 3 Hydroxpypentoyl CoA + H2O => 3 Hydroxypentanoic acid + Coenzyme A + H+ in the cytosol. R hydroxy acyl CoA thioesterase  C50, no gene assigned.
- 3 Hydroxy 4 acetylthiobutanoic acid + ATP + Coenzyme A => 3 Hydroxy 4 acetylthiobutanyl CoA + AMP + Diphosphate in the cytosol. R 3 Hydroxyacid Acyl CoA Synthetase  Acetylthio C40, encoded by k141_782_312.
- 3 Hydroxy 4 acetylthiobutanyl CoA + H2O => 3 Hydroxy 4 acetylthiobutanoic acid + Coenzyme A + H+ in the cytosol. R hydroxy acetylthio acyl CoA thioesterase  Acetylthio C40, no gene assigned.